Pathway: ABC transporters - Helicobacter pylori BM012A
KEGG pathway heb02010
Organism: Helicobacter pylori BM012A (Prokaryotes > Bacteria > Campylobacterota > Helicobacter)
Genes are placed on KEGG's reference pathway by orthology. The organism may not use every step.
Class: Environmental Information Processing > Membrane transport

The ATP-binding cassette (ABC) transporters form one of the largest known protein families, and are widespread in bacteria, archaea, and eukaryotes. They couple ATP hydrolysis to active transport of a wide variety of substrates such as ions, sugars, lipids, sterols, peptides, proteins, and drugs. The structure of a prokaryotic ABC transporter usually consists of three components; typically two integral membrane proteins each having six transmembrane segments, two peripheral proteins that bind and hydrolyze ATP, and a periplasmic (or lipoprotein) substrate-binding protein. Many of the genes for the three components form operons as in fact observed in many bacterial and archaeal genomes. On the other hand, in a typical eukaryotic ABC transporter, the membrane spanning protein and the ATP-binding protein are fused, forming a multi-domain protein with the membrane-spanning domain (MSD) and the nucleotide-binding domain (NBD).

Interactions and regulation (reference wiring, genes placed by orthology)
* Molybdate is linked to the complex of U063_1197 [modC] + U063_1198 [modB] + U063_1199 [modA] (relation type not given).
* L-Cystine is linked to the complex of U063_0737 [tcyB] + U063_0736 [tcyA] (relation type not given).
* Lipoprotein is linked to the complex of U063_0521 [lolD] + U063_1092 [lolC_E_F] (relation type not given).
* Lipopolysaccharide is linked to the complex of U063_1019 [lptB] + U063_1520 [lptG] + U063_1407 [lptF] (relation type not given).
* Betaine/Choline/L-Proline is linked to the complex of U063_1123 [opuA] + U063_1122 [opuC] (relation type not given).
* D-Methionine is linked to the complex of U063_1615 [metN] + U063_1616 [metI] + U063_1603 [metQ] (relation type not given).
* Dipeptide/Heme/5-Aminolevulinate is linked to the complex of U063_0642 [dppF] + U063_0641 [dppD] + U063_0640 [dppC] + U063_0639 [dppB] + U063_0638 [dppA] (relation type not given).
* Phospholipid is linked to the complex of U063_1487 [mlaF] + U063_1488 [mlaE] + U063_1486 [mlaD] (relation type not given).

Genes
* U063_1199: Molybdenum ABC transporter [K02020]
* U063_1198: Molybdenum transport system permease protein ModB [K02018]
* U063_1197: Molybdenum transport ATP-binding protein ModC [K02017; EC 7.3.2.5]
* U063_1122: Osmoprotection protein ProWX [K05845, K05846]
* U063_1123: osmoprotection ATP-binding protein [K05847; EC 7.6.2.9]
* U063_1486: ABC transport system substrate binding protein [K02067]
* U063_1488: permease [K02066]
* U063_1487: Methionine ABC transporter ATP-binding protein [K02065]
* U063_0736: putative amino acid ABC transporter [K02424]
* U063_0737: putative ABC-type amino-acid transporter permease protein [K10009]
* U063_1603: Methionine ABC transporter substrate-binding protein [K02073]
* U063_1616: Methionine ABC transporter permease protein [K02072]
* U063_1615: Methionine ABC transporter ATP-binding protein [K02071]
* U063_0638: Dipeptide-binding ABC transporter, periplasmic substrate-binding component [K12368]
* U063_0639: Dipeptide transport system permease protein DppB [K12369]
* U063_0640: Dipeptide transport system permease protein DppC [K12370]
* U063_0641: Dipeptide transport ATP-binding protein DppD [K12371]
* U063_0642: Dipeptide transport ATP-binding protein DppF [K12372]
* U063_0354: periplasmic oligopeptide-binding protein OppA [K13893]
* U063_0355: Oligopeptide transport system permease protein OppB [K13894]
* U063_0593: Oligopeptide transport system permease protein OppC [K13895]
* U063_0592: Oligopeptide transport ATP-binding protein OppD [K13896]
* U063_1092: Lipoprotein releasing system transmembrane protein LolC [K09808]
* U063_0521: ABC transporter, ATP-binding protein [K09810; EC 7.6.2.-]
* U063_1407: putative permease [K07091]
* U063_1520: Permease YjgP/YjgQ [K11720]
* U063_1019: Lipopolysaccharide ABC transporter [K06861; EC 7.5.2.5]
* U063_1054: Cell division protein FtsX [K09811]
* U063_1053: Cell division transporter [K09812]
* U063_1286: Phospholipid-lipopolysaccharide ABC transporter [K11085; EC 7.5.2.6]
